Histidine metabolism in an organism or community that the file does not name
Subsystem of SRR9274596.asm1 (Gibbons-Lab/2021_microbiome_course_data), a genome-scale metabolic model of an organism or community that the file does not name. It holds 19 reactions and 18 genes.
The model file names no subsystems; reactions are grouped by the subsystem or pathway that their identifiers have in BiGG, VMH, KEGG or MetaCyc, so a group may be only a fragment of its pathway.

1. Allantoate amidinohydrolase  reversible, EC 3.5.3.4
   Allantoate + H2O ⇌ (-)-Ureidoglycolate + Urea  (cytosol)

2. N Formyl L glutamate amidohydrolase
   N-Formyl-L-glutamate + H2O → Formate + L-Glutamate + H+  (cytosol)

3. Histidinol-phosphate transaminase, EC 2.6.1.9
   L-Glutamate + 3-(Imidazol-4-yl)-2-oxopropyl phosphate → 2-Oxoglutarate + L-Histidinol phosphate  (cytosol)
   Genes: k141_145_8 or k141_294_30 or k141_337_5 or k141_360_87 or (k141_145_8 and k141_156_7) or (k141_156_7 and k141_337_5)

4. Histidinol-phosphatase, EC 3.1.3.15
   H2O + L-Histidinol phosphate → L-Histidinol + Phosphate  (cytosol)
   Genes: k141_343_61 or k141_360_88

5. Histidinol dehydrogenase, cytosol, EC 1.1.1.23
   H2O + L-Histidinol + 2 NAD+ → 3 H+ + L-Histidine + 2 NADH  (cytosol)
   Genes: k141_360_86

6. Histidase r, EC 4.3.1.3
   L-Histidine → Ammonium + Urocanate  (cytosol)
   Genes: k141_313_101

7. Urocanase, EC 4.2.1.49
   H2O + Urocanate → 4-Imidazolone-5-propanoate  (cytosol)
   Genes: k141_313_95

8. Imidazolonepropionase, EC 3.5.2.7
   4-Imidazolone-5-propanoate + H2O → N-Formimidoyl-L-glutamate  (cytosol)
   Genes: k141_313_99

9. Formimidoyltransferase cyclodeaminase, EC 2.1.2.5, 4.3.1.4
   N-Formimidoyl-L-glutamate + 5,6,7,8-Tetrahydrofolate → 5-Formiminotetrahydrofolate + L-Glutamate  (cytosol)
   Genes: k141_313_97

10. Histidinol dehydrogenase, EC 1.1.1.23
   H2O + L-Histidinol + 2 NAD+ → 3 H+ + L-Histidine + 2 NADH  (cytosol)
   Genes: k141_360_86

11. Histidinol dehydrogenase step (Histidinal forming)
   L-Histidinol + NAD+ ⇌ H+ + L-histidinal + NADH  (cytosol)
   Genes: k141_360_86

12. Histidinol dehydrogenase (histidine forming)
   H2O + L-histidinal + NAD+ → 2 H+ + L-Histidine + NADH  (cytosol)
   Genes: k141_360_86

13. Phosphoribosylpyrophosphate synthetase, EC 2.7.6.1
   ATP + Alpha-D-Ribose 5-phosphate ⇌ AMP + H+ + 5-Phospho-alpha-D-ribose 1-diphosphate  (cytosol)
   Genes: k141_264_15

14. ATP phosphoribosyltransferase, EC 2.4.2.17
   ATP + 5-Phospho-alpha-D-ribose 1-diphosphate → Diphosphate + 1-(5-Phosphoribosyl)-ATP  (cytosol)
   Genes: k141_360_85

15. Phosphoribosyl-ATP pyrophosphatase, EC 3.6.1.31
   H2O + 1-(5-Phosphoribosyl)-ATP → H+ + Diphosphate + 1-(5-Phosphoribosyl)-AMP  (cytosol)
   Genes: k141_156_4 or k141_360_86 or k141_57_23

16. Phosphoribosyl-AMP cyclohydrolase, EC 3.5.4.19
   H2O + 1-(5-Phosphoribosyl)-AMP → 1-(5-Phosphoribosyl)-5-[(5-phosphoribosylamino)methylideneamino]imidazole-4-carboxamide  (cytosol)
   Genes: k141_156_4 or k141_360_86

17. 1-(5-phosphoribosyl)-5-[(5-phosphoribosylamino)methylideneamino)imidazole-4-carboxamide isomerase, EC 5.3.1.16
   1-(5-Phosphoribosyl)-5-[(5-phosphoribosylamino)methylideneamino]imidazole-4-carboxamide ⇌ 5-[(5-phospho-1-deoxyribulos-1-ylamino)methylideneamino]-1-(5-phosphoribosyl)imidazole-4-carboxamide  (cytosol)
   Genes: k141_156_6

18. Imidazole-glycerol-3-phosphate synthase, EC 2.4.2.-, 4.1.3.-
   L-Glutamine + 5-[(5-phospho-1-deoxyribulos-1-ylamino)methylideneamino]-1-(5-phosphoribosyl)imidazole-4-carboxamide → 5-Amino-1-(5-Phospho-D-ribosyl)imidazole-4-carboxamide + D-erythro-1-(Imidazol-4-yl)glycerol 3-phosphate + L-Glutamate + H+  (cytosol)
   Genes: k141_156_5 or k141_156_7 or (k141_156_5 and k141_156_7)

19. Imidazoleglycerol-phosphate dehydratase, EC 4.2.1.19
   D-erythro-1-(Imidazol-4-yl)glycerol 3-phosphate → H2O + 3-(Imidazol-4-yl)-2-oxopropyl phosphate  (cytosol)
   Genes: k141_360_88